Folate Metabolism in an organism or community that the file does not name
Subsystem of JX_bin_15_pep (JianfengLiu1/Biohydrogen_GEMs_iMeta), a genome-scale metabolic model of an organism or community that the file does not name. It holds 10 reactions and 10 genes.
The model file names no subsystems; reactions are grouped by the subsystem or pathway that their identifiers have in BiGG, VMH, KEGG or MetaCyc, so a group may be only a fragment of its pathway.

- Glycolaldehyde + H2O + NAD+ => Glycolate + 2 H+ + NADH in the cytosol. Glycolaldehyde dehydrogenase (EC 1.2.1.21), encoded by JX_bin_15_GM000517 or JX_bin_15_GM000574 or JX_bin_15_GM000793.
- Glycine + NAD+ + 5,6,7,8-Tetrahydrofolate => CO2 + 5,10-Methylenetetrahydrofolate + NADH + Ammonium in the cytosol. Glycine Cleavage System (EC 1.4.4.2, 1.8.1.4, 2.1.2.10), encoded by JX_bin_15_GM000989.
- 5,10-Methylenetetrahydrofolate + NADP+ <=> 5,10-Methenyltetrahydrofolate + NADPH in the cytosol. Methylenetetrahydrofolate dehydrogenase (NADP) (EC 1.5.1.5), encoded by JX_bin_15_GM000029 or JX_bin_15_GM000034.
- H2O + 5,10-Methenyltetrahydrofolate <=> 10-Formyltetrahydrofolate + H+ in the cytosol. Methenyltetrahydrofolate cyclohydrolase (EC 1.5.1.15, 3.5.4.9), encoded by JX_bin_15_GM000028 or JX_bin_15_GM000029.
- H2O + 5,10-Methenyltetrahydrofolate => 5-Formyltetrahydrofolate + H+ in the cytosol. Tetrahydrofolate aminomethyltransferase (EC 2.1.2.10), encoded by JX_bin_15_GM000178 or JX_bin_15_GM001174.
- 5-Formyltetrahydrofolate + ATP => ADP + 5,10-Methenyltetrahydrofolate + Phosphate in the cytosol. 5 formethyltetrahydrofolate cyclo ligase (EC 6.3.3.2), no gene assigned.
- 5,10-Methylenetetrahydrofolate + NAD+ => 5,10-Methenyltetrahydrofolate + NADH in the cytosol. Methylenetetrahydrofolate dehydrogenase  NAD (EC 1.5.1.15), encoded by JX_bin_15_GM000034.
- 2 H+ + 5,10-Methylenetetrahydrofolate + NADH => 5-Methyltetrahydrofolate + NAD+ in the cytosol. 5,10-methylenetetrahydrofolate reductase (NADH) (EC 1.5.1.20), encoded by JX_bin_15_GM000842.
- 2 H+ + 5,10-Methylenetetrahydrofolate + NADPH => 5-Methyltetrahydrofolate + NADP+ in the cytosol. 5 10 methylenetetrahydrofolatereductase  NADPH (EC 1.5.1.20), encoded by JX_bin_15_GM000842.
- 7,8-Dihydrofolate + NAD+ <=> Folate + NADH in the cytosol. Dihydrofolate:NAD+ oxidoreductase Folate biosynthesis EC:1.5.1.3, no gene assigned.

Genes: JX_bin_15_GM000517, JX_bin_15_GM000574, JX_bin_15_GM000793, JX_bin_15_GM000989, JX_bin_15_GM000028, JX_bin_15_GM000029, JX_bin_15_GM000034, JX_bin_15_GM000842, JX_bin_15_GM000178, JX_bin_15_GM001174